Pathway: beta-Lactam resistance - Klebsiella sp. PCX
KEGG pathway klx01501
Organism: Klebsiella sp. PCX (Prokaryotes > Bacteria > Enterobacteria > Klebsiella)
Derived from the reference map by orthology, which does not show that the pathway is active here.
Only part of this genome's gene assignments is listed here.
Class: Human Diseases > Drug resistance: antimicrobial

Interactions and regulation (reference wiring, genes placed by orthology)
* Key: -> activation, -| inhibition, => induced expression, =| repressed expression, --- binding, -+- dissociation, ..> indirect effect, -/- lost interaction, ... state change.
* ompK35 -> beta-Lactam antibiotics
* beta-Lactam antibiotics -| mrcA; mrdA; ftsI; the complex of acrB/eefB/GQR96_06425 [acrB] + acrA/eefA/GQR96_06420 [acrA] + tolC group (tolC, mdtQ, eefC, GQR96_10865 [oprM])
* beta-Lactam antibiotics -> ampG; oppA group (oppA, oppB, oppC, oppF, GQR96_08655 [oppA], GQR96_10380 [oppA], GQR96_14575 [oppD]) (indirect effect)
* oppA group -> nagZ (indirect effect)
* ampG -> nagZ (indirect effect)
* ompK36 -> beta-Lactam antibiotics

Genes
* nagZ (GQR96_09215): beta-N-acetylhexosaminidase [K01207; EC 3.2.1.52]
* acrA (GQR96_05735): (GenBank) multidrug efflux RND transporter periplasmic adaptor subunit AcrA [K03585]
* GQR96_06420: efflux RND transporter periplasmic adaptor subunit [K03585]
* eefA (GQR96_24295): (GenBank) multidrug efflux RND transporter periplasmic adaptor subunit EefA [K03585]
* ftsI (GQR96_15250): peptidoglycan glycosyltransferase FtsI [K03587; EC 3.4.16.4]
* mrcA (GQR96_22935): penicillin-binding protein 1A [K05366; EC 2.4.99.28, 3.4.16.4]
* mrdA (GQR96_07000): penicillin-binding protein 2 [K05515; EC 3.4.16.4]
* mrdA (GQR96_12585): penicillin-binding protein 2 [K05515; EC 3.4.16.4]
* ampG (GQR96_05480): (GenBank) muropeptide MFS transporter AmpG [K08218]
* ompK36 (GQR96_17140): (GenBank) porin OmpK36 [K09475]
* ompK35 (GQR96_08470): (GenBank) porin OmpK35 [K09476]
* oppF (GQR96_14570): (GenBank) murein tripeptide\/oligopeptide ABC transporter ATP-binding protein OppF [K10823]
* tolC (GQR96_21260): (GenBank) outer membrane channel protein TolC [K12340]
* GQR96_08655: ABC transporter substrate-binding protein [K15580]
* GQR96_10380: peptide ABC transporter substrate-binding protein [K15580]
* oppA (GQR96_14590): (GenBank) oligopeptide ABC transporter substrate-binding protein OppA [K15580]
* oppB (GQR96_14585): (GenBank) oligopeptide ABC transporter permease OppB [K15581]
* oppC (GQR96_14580): (GenBank) oligopeptide ABC transporter permease OppC [K15582]
* GQR96_14575: ABC transporter ATP-binding protein [K15583]
* acrB (GQR96_05730): (GenBank) multidrug efflux RND transporter permease subunit AcrB [K18138]
* GQR96_06425: efflux RND transporter permease subunit [K18138]
* eefB (GQR96_24300): (GenBank) multidrug efflux RND transporter permease subunit EefB [K18138]
* GQR96_10865: efflux transporter outer membrane subunit [K18139]
* mdtQ (GQR96_16820): (GenBank) multidrug resistance outer membrane protein MdtQ [K18139]
* eefC (GQR96_24305): (GenBank) multidrug efflux RND transporter outer membrane subunit EefC [K18139]
